One subsystem of iCG875 (xueliang20/MPECMM), a genome-scale metabolic model of Corynebacterium glutamicum ATCC 13032: 11 reactions and 10 genes.
The model file names no subsystems; reactions are grouped by the subsystem or pathway that their identifiers have in BiGG, VMH, KEGG or MetaCyc, so a group may be only a fragment of its pathway.

- ATP + Acetate → ADP + Acetyl phosphate in the cytosol. acetate kinase (EC 2.7.2.15, 2.7.2.1), encoded by Cgl2752.
- Acetyl-CoA + Phosphate ⇌ Coenzyme A + Acetyl phosphate in the cytosol. phosphotransacetylase (EC 2.3.1.8), encoded by Cgl2753.
- Nicotinamide adenine dinucleotide + Ethanol → Acetaldehyde + Nicotinamide adenine dinucleotide - reduced + H+ in the cytosol. alcohol dehydrogenase (ethanol) (EC 1.1.1.71, 1.1.1.1), encoded by Cgl0222 or Cgl2807.
- Nicotinamide adenine dinucleotide + Acetaldehyde + Coenzyme A ⇌ Nicotinamide adenine dinucleotide - reduced + Acetyl-CoA + H+ in the cytosol. acetaldehyde dehydrogenase (acetylating) (EC 1.2.1.10), encoded by Cgl0319.
- Acetate + Succinyl-CoA ⇌ Acetyl-CoA + Succinate in the cytosol. Succinyl-CoA:acetate CoA transferase (EC 2.8.3.18), encoded by Cgl2569.
- Formate [cytosol] → CO2 [cytosol] + H+ [extracellular space]. Formate-hydrogen lyase, encoded by Cgl1512 and Cgl2570 and Cgl2355.
- Nicotinamide adenine dinucleotide + D-Lactate → Nicotinamide adenine dinucleotide - reduced + H+ + Pyruvate in the cytosol. D-lactate dehydrogenase (EC 1.1.1.28), encoded by Cgl0901.
- acetol + H+ + Nicotinamide adenine dinucleotide phosphate - reduced → 12ppd_S + Nicotinamide adenine dinucleotide phosphate in the cytosol. Aldose reductase (acetol), no gene assigned.
- Flavin adenine dinucleotide oxidized + L-Malate → Flavin adenine dinucleotide reduced + Oxaloacetate in the cytosol. (S)-Malate:(acceptor) oxidoreductase (EC 1.1.5.4), no gene assigned.
- H+ + Oxaloacetate → Pyruvate + CO2 in the cytosol. oxaloacetate decarboxylase (EC 4.1.1.3, 1.1.1.38, 1.1.1.40), no gene assigned.
- ATP [cytosol] + H2O [cytosol] + Sodium [cytosol] → ADP [cytosol] + H+ [cytosol] + Sodium [extracellular space] + Phosphate [cytosol]. Sodium transport out via ABC system (EC 3.6.3.15, 3.6.3.7), no gene assigned.

Genes: Cgl2752, Cgl0222, Cgl2807, Cgl0319, Cgl2753, Cgl1512, Cgl2570, Cgl2355, Cgl0901, Cgl2569

Subsystem: Pyruvate metabolism